Histidine metabolism in Microcystis aeruginosa PCC 9808
Subsystem of Microcystis_aeruginosa_PCC_9808_net_KBase_model (jackmeersman/ComputationalBiologyResearch), a genome-scale metabolic model of Microcystis aeruginosa PCC 9808. It holds 14 reactions and 17 genes.
The model file names no subsystems; reactions are grouped by the subsystem or pathway that their identifiers have in BiGG, VMH, KEGG or MetaCyc, so a group may be only a fragment of its pathway.

- 2-Oxoglutarate + L-histidinol-phosphate ⇌ L-Glutamate + imidazole acetol-phosphate in the cytosol_0. 5-Amino-2-oxopentanoate:2-oxoglutarate aminotransferase (EC 2.6.1.9), encoded by kb|g.24955.CDS.2379.
- L-Glutamate + Formamide → H2O + N-Formimino-L-glutamate in the cytosol_0. N-Formimino-L-glutamate formiminohydrolase (EC 3.5.3.8), encoded by kb|g.24955.CDS.2318.
- L-Glutamate + 5-Formiminotetrahydrofolate ⇌ Tetrahydrofolate + N-Formimino-L-glutamate in the cytosol_0. 5-Formiminotetrahydrofolate:L-glutamate N-formiminotransferase (EC 2.1.2.5), encoded by kb|g.24955.CDS.1396 or kb|g.24955.CDS.691.
- ATP + PRPP → PPi + H+ + Phosphoribosyl-ATP in the cytosol_0. 1 5 phospho D ribosyl ATP diphosphate phospho alpha D ribosyl transferase (EC 2.4.2.17), encoded by ((kb|g.24955.CDS.3834)) or ((kb|g.24955.CDS.3447)).
- H2O + Phosphoribosyl-ATP → PPi + 2 H+ + Phosphoribosyl-AMP in the cytosol_0. Phosphoribosyl-ATP pyrophosphohydrolase (EC 3.6.1.31), encoded by (kb|g.24955.CDS.1228) and (kb|g.24955.CDS.1228).
- H2O + Phosphoribosyl-AMP ⇌ phosphoribosylformiminoaicar-phosphate in the cytosol_0. 1-(5-phospho-D-ribosyl)-AMP 1,6-hydrolase (EC 3.5.4.19), encoded by (kb|g.24955.CDS.1228) and (kb|g.24955.CDS.1228).
- H+ + phosphoribosylformiminoaicar-phosphate ⇌ phosphoribulosylformimino-AICAR-phosphate in the cytosol_0. N 5 Phospho D ribosylformimino 5 amino 1 5 phospho D ribosyl 4 imidazolecarboxamide ketol isomerase (EC 5.3.1.16), encoded by kb|g.24955.CDS.4958.
- L-Glutamine + phosphoribulosylformimino-AICAR-phosphate → L-Glutamate + 2 H+ + D-erythro-imidazol-glycerol-phosphate + AICAR in the cytosol_0. Imidazole-glycerol-3-phosphate synthase (EC 2.4.2.-, 4.1.3.-, 4.3.2.10), encoded by (kb|g.24955.CDS.4690) and (kb|g.24955.CDS.1592).
- D-erythro-imidazol-glycerol-phosphate → H2O + imidazole acetol-phosphate in the cytosol_0. D-erythro-1-(Imidazol-4-yl)glycerol 3-phosphate hydro-lyase (EC 4.2.1.19), encoded by kb|g.24955.CDS.3331.
- H2O + L-histidinol-phosphate → Phosphate + L-Histidinol in the cytosol_0. L-Histidinol-phosphate phosphohydrolase (EC 3.1.3.15), encoded by kb|g.24955.CDS.105.
- NAD + L-Histidinol ⇌ NADH + H+ + L-Histidinal in the cytosol_0. L-Histidinol:NAD+ oxidoreductase (EC 1.1.1.23), encoded by ((kb|g.24955.CDS.2250 or kb|g.24955.CDS.392 or kb|g.24955.CDS.802)) or ((kb|g.24955.CDS.2250 or kb|g.24955.CDS.392 or kb|g.24955.CDS.802)).
- H2O + NAD + L-Histidinal → NADH + 2 H+ + L-Histidine in the cytosol_0. L-Histidinal:NAD+ oxidoreductase (EC 1.1.1.23), encoded by ((kb|g.24955.CDS.392 or kb|g.24955.CDS.2250 or kb|g.24955.CDS.802)) or ((kb|g.24955.CDS.802 or kb|g.24955.CDS.392 or kb|g.24955.CDS.2250)).
- H+ + L-Histidine ⇌ CO2 + Histamine in the cytosol_0. L histidine carboxy lyase histamine forming (EC 4.1.1.22, 4.1.1.28), encoded by kb|g.24955.CDS.2047.
- H2O + NAD + Imidazole acetaldehyde → NADH + 2 H+ + 4-Imidazoleacetate in the cytosol_0. Imidazole acetaldehyde:NAD+ oxidoreductase (EC 1.2.1.3), encoded by kb|g.24955.CDS.1340.